AGORA2 Staphylococcus epidermidis SK135: Arginine and proline metabolism
Organism: Staphylococcus epidermidis SK135
34 reactions and 49 genes.

1. 1-Pyrroline-4-hydroxy-2-carboxylate aminohydrolase (decyclizing), EC 3.5.4.22
   1-Pyrroline-4-hydroxy-2-carboxylate + H2O + H+ ⇌ 2,5-Dioxopentanoate + Ammonium  (cytosol)
   Genes: HMPREF0797_RS05120

2. 5-deoxyadenosine nuclosidase
   5-Deoxyadenosine + H2O → 5-deoxyribose + Adenine  (cytosol)

3. acetylornithine transaminase, EC 2.6.1.11
   N(2)-acetyl-L-ornithine + 2-Oxoglutarate ⇌ 2-acetamido-5-oxopentanoate + L-glutamate  (cytosol)
   Genes: 596317.3.1589_7.peg

4. ornithine transacetylase, EC 2.3.1.35
   N(2)-acetyl-L-ornithine + L-glutamate ⇌ N-acetyl-L-glutamate(2-) + Ornithine  (cytosol)
   Genes: 596317.3.2241_17.peg or 596317.3.2346_17.peg

5. acetylglutamate kinase, EC 2.7.2.8
   N-acetyl-L-glutamate(2-) + ATP → N-acetyl-L-gamma-glutamyl phosphate(3-) + ADP  (cytosol)
   Genes: 596317.3.1590_19_1.peg

6. L-Arginine:glycine amidinotransferase
   4-Aminobutanoate + L-arginine ⇌ 4-Guanidinobutanoate + Ornithine  (cytosol)
   Genes: EQW00_RS05455 or HMPREF0797_RS05155

7. Adenosylmethionine Decarboxylase, EC 4.1.1.50
   S-Adenosyl-L-methionine + H+ → S-Adenosylmethioninamine + CO2  (cytosol)

8. allophanate hydrolase, EC 3.5.1.54
   Allophanate + H2O + 3 H+ → 2 CO2 + 2 Ammonium  (cytosol)
   Genes: (EQW00_RS06230 or pxpB or EQW00_RS10180 or WP_002438888.1) or ((HMPREF0797_RS05755 or HMPREF0797_RS04410) and (HMPREF0797_RS05750 or HMPREF0797_RS04415))

9. amidase, EC 3.5.1.4
   4-Guanidinobutanamide + H2O → 4-Guanidinobutanoate + Ammonium  (cytosol)
   Genes: HMPREF0797_RS11190

10. amidase, EC 3.5.1.4
   H2O + 2-Phenylacetamide → Ammonium + phenylacetate  (cytosol)
   Genes: HMPREF0797_RS11190

11. amidase, EC 3.5.1.4
   Acetamide + H2O → Acetate + Ammonium  (cytosol)
   Genes: HMPREF0797_RS11190

12. amidase, EC 3.5.1.4
   Acrylamide + H2O → acrylate + Ammonium  (cytosol)
   Genes: HMPREF0797_RS11190

13. Arginine deiminase, EC 3.5.3.6
   L-arginine + H2O → L-citrulline + Ammonium  (cytosol)
   Genes: (arcA or HMPREF0797_RS00410) or (HMPREF0797_RS00410 or arcA)

14. arginine decarboxylase, EC 4.1.1.19
   L-arginine + H+ → agmatinium(2+) + CO2  (cytosol)
   Genes: HMPREF0797_RS07175

15. ATP:agmatine N4-phosphotransferase
   agmatinium(2+) + ATP ⇌ ADP + 2 H+ + N4-Phosphoagmatine  (cytosol)
   Genes: HMPREF0797_RS08965

16. Carbamate kinase, EC 2.7.2.2
   ATP + CO2 + Ammonium ⇌ ADP + Carbamoyl phosphate + 2 H+  (cytosol)
   Genes: HMPREF0797_RS00855 or arcC

17. N-acetylornithine carbamoyltransferase, EC 2.1.3.9
   N(2)-acetyl-L-ornithine + Carbamoyl phosphate → N-Acetyl-L-citrulline + phosphate  (cytosol)
   Genes: tkt or HMPREF0797_RS03195

18. Creatinine iminohydrolase
   creatinine + H2O + H+ ⇌ N-Methylhydantoin + Ammonium  (cytosol)
   Genes: HMPREF0797_RS05110

19. L-Erythro-4-Hydroxyglutamate:2-Oxoglutarate Aminotransferase, EC 2.6.1.1
   2-Oxoglutarate + erythro-4-hydroxy-L-glutamate(1-) → 4-hydroxy-2-oxoglutarate(2-) + L-glutamate  (cytosol)
   Genes: HMPREF0797_RS11160

20. gamma-glutamyl-gamma aminobutyric acid dehydrogenase, EC 1.2.1.-
   gamma-glutamyl-gamma-butyraldehyde + H2O + NADP+ ⇌ gamma-glutamyl-gamma aminobutyric acid + 2 H+ + NADPH  (cytosol)
   Genes: WP_002439689.1 or HMPREF0797_RS03435

21. Gamma-glutamyl-gamma aminobutyric acid dehydrogenase, NAD, EC 1.2.1.-
   gamma-glutamyl-gamma-butyraldehyde + H2O + NAD+ ⇌ gamma-glutamyl-gamma aminobutyric acid + 2 H+ + NADH  (cytosol)
   Genes: WP_002439689.1 or HMPREF0797_RS03435

22. methylthioadenosine nucleosidase, EC 3.2.2.16
   5-Methylthioadenosine + H2O → 5-Methylthio-D-ribose + Adenine  (cytosol)
   Genes: HMPREF0797_RS04385 and HMPREF0797_RS04385

23. Nitric Oxide Synthase (Intermediate Forming), EC 1.14.13.39
   L-arginine + H+ + NADPH + O2 → H2O + NADP+ + N-(omega)-Hydroxyarginine  (cytosol)
   Genes: HMPREF0797_RS11065

24. N-(omega)-Hydroxyarginine,NADPH:oxygen oxidoreductase (nitric-oxide-forming), EC 1.14.13.165
   NADPH + 2 N-(omega)-Hydroxyarginine + 2 O2 → 2 L-citrulline + 2 H2O + H+ + NADP+ + 2 Nitric oxide  (cytosol)
   Genes: HMPREF0797_RS11065

25. L-ProlineNADP+ 5-oxidoreductase, EC 1.5.1.2
   NADP+ + L-proline ⇌ 1-Pyrroline-5-carboxylate + 2 H+ + NADPH  (cytosol)
   Genes: proC or HMPREF0797_RS03915

26. L-ProlineNAD+ 5-Oxidoreductase, EC 1.5.1.2, 1.5.99.8
   NAD+ + L-proline → 1-Pyrroline-5-carboxylate + 2 H+ + NADH  (cytosol)
   Genes: proC or HMPREF0797_RS03915

27. Proline Dehydrogenase, EC 1.5.-.-, 1.5.99.8
   FAD + L-proline → 1-Pyrroline-5-carboxylate + FADH2 + H+  (cytosol)
   Genes: HMPREF0797_RS05100

28. Proline dehydrogenase (trans-4-Hydroxy-L-proline), EC 1.5.99.8
   trans-4-hydroxy-L-proline + FAD ⇌ L-1-Pyrroline-3-hydroxy-5-carboxylate + FADH2 + H+  (cytosol)
   Genes: HMPREF0797_RS05100 or HMPREF0797_RS07770

29. Spermidine:putrescine 4-aminobutyltransferase
   Putrescine + Spermidine ⇌ trimethylenediaminium + Homospermidine  (cytosol)
   Genes: WP_001831348.1 or HMPREF0797_RS10465 or EQW00_RS11640

30. Putrescine:putrescine 4-aminobutyltransferase (ammonia-forming)
   2 Putrescine ⇌ Homospermidine + Ammonium  (cytosol)
   Genes: WP_001831348.1 or HMPREF0797_RS10465 or EQW00_RS11640

31. Succinylarginine dihydrolase, EC 2.6.1.69
   2 H2O + 2 H+ + N2-Succinyl-L-arginine → CO2 + 2 Ammonium + N2-Succinyl-L-ornithine  (cytosol)
   Genes: arcA or HMPREF0797_RS00410

32. Spermidine acetyltransferase, EC 2.3.1.57
   Acetyl-CoA + Spermidine → N(1)-acetylspermidinium(2+) + CoA + H+  (cytosol)
   Genes: WP_001832188.1 or HMPREF0797_RS07180

33. Spermidine acetyltransferase (N8), EC 2.3.1.57, 2.6.1.29
   Acetyl-CoA + Spermidine → CoA + H+ + N(8)-acetylspermidinium(2+)  (cytosol)
   Genes: HMPREF0797_RS07180 or WP_001832188.1

34. urease, EC 3.5.1.5
   H2O + 2 H+ + Urea → CO2 + 2 Ammonium  (cytosol)
   Genes: (HMPREF0797_RS07715 and HMPREF0797_RS07705 and HMPREF0797_RS07710) or (HMPREF0797_RS07735 and (HMPREF0797_RS07730 or ureG) and (ureE or HMPREF0797_RS07720) and (WP_001832407.1 or HMPREF0797_RS07725))